One subsystem of AGORA2 Blautia torques ERR1203943, a genome-scale metabolic model of Blautia torques ERR1203943, version 2.01: 7 reactions and 8 genes.

1. Alanine Racemase, EC 5.1.1.1
   L-alanine ⇌ D-alanine  (cytosol)
   Genes: ERR1203943.contigs.RAST.CDS.1518

2. D-alanine--D-alanine ligase (EC 6.3.2.4)
   2 D-alanine + ATP → ADP + D-Alanyl-D-alanine + H+ + phosphate  (cytosol)

3. Argininosuccinate Synthase, EC 6.3.4.5
   L-aspartate + ATP + L-citrulline → AMP + N(omega)-(L-Arginino)succinate + H+ + Diphosphate  (cytosol)
   Genes: ERR1203943.contigs.RAST.CDS.1461

4. Argininosuccinate Lyase, EC 4.3.2.1
   N(omega)-(L-Arginino)succinate ⇌ L-arginine + Fumarate  (cytosol)
   Genes: ERR1203943.contigs.RAST.CDS.2698

5. Asparagine Synthase (Glutamine-Hydrolysing), EC 6.3.5.4
   L-aspartate + ATP + L-glutamine + H2O → AMP + L-asparagine + L-glutamate + H+ + Diphosphate  (cytosol)
   Genes: ERR1203943.contigs.RAST.CDS.2464 or ERR1203943.contigs.RAST.CDS.2004

6. Aspartate Transaminase, EC 2.6.1.1
   2-Oxoglutarate + L-aspartate ⇌ L-glutamate + Oxaloacetate  (cytosol)
   Genes: ERR1203943.contigs.RAST.CDS.2299 or ERR1203943.contigs.RAST.CDS.764

7. asparagine synthetase, EC 6.3.1.1
   L-aspartate + ATP + Ammonium → AMP + L-asparagine + H+ + Diphosphate  (cytosol)
   Genes: ERR1203943.contigs.RAST.CDS.2605

Subsystem: Alanine and aspartate metabolism